Methane metabolism in Coprococcus eutactus 2 (metagenomic species pangenome msp_0042)
Subsystem of Gut microbiome atlas model msp_0042, a genome-scale metabolic model of Coprococcus eutactus 2 (metagenomic species pangenome msp_0042). It holds 10 reactions.
The model file names no subsystems; reactions are grouped by the subsystem or pathway that their identifiers have in BiGG, VMH, KEGG or MetaCyc, so a group may be only a fragment of its pathway.

1. methanol:NAD+ oxidoreductase (rxn00430), EC 1.1.1.244
   NADH + Formaldehyde + H+ -> NAD + Methanol  (cytosol)

2. ATP:D-fructose-6-phosphate 1-phosphotransferase (rxn00545), EC 2.7.1.11
   ATP + D-fructose-6-phosphate -> ADP + D-fructose-1,6-bisphosphate  (cytosol)

3. D-Fructose-1,6-bisphosphate D-glyceraldehyde-3-phosphate-lyase (rxn00786), EC 4.1.2.13
   D-fructose-1,6-bisphosphate <-> Glycerone-phosphate + Glyceraldehyde3-phosphate  (cytosol)

4. (R)-2-phospho-3-sulfolactate phosphohydrolase (rxn04036), EC 3.1.3.71
   H2O + (2R)-Phosphosulfolactate -> Phosphate + H+ + (2R)-3-Sulfolactate  (cytosol)

5. Hydrogen:(acceptor) oxidoreductase (rxn06299), EC 1.12.98.1
   Coenzyme F420 + H2 -> Reduced coenzyme F420  (cytosol)

6. rxn07847, EC 4.3.-.-
   Formaldehyde + H4MPT -> H2O + 5,10-Methylenetetrahydromethanopterin  (cytosol)

7. rxn07849, EC 1.2.99.5
   H2O + Formylmethanofuran <-> Formate + Methanofuran  (cytosol)

8. Formate:NADP+ oxidoreductase (rxn00103), EC 1.2.1.43
   NADP + Formate -> NADPH + CO2  (cytosol)

9. rxn11858, EC 4.1.3.-
   H2O + Acetyl-CoA + 2-Oxoadipate -> CoA + H+ + (R)-(homo)2citrate  (cytosol)

10. rxn11859, EC 4.1.3.-
   H2O + Acetyl-CoA + 2-Oxopimelate -> CoA + H+ + (R)-(homo)3citrate  (cytosol)